A KEGG organism pathway
Organism: Plantactinospora sp. KBS50 (Prokaryotes > Bacteria > Actinomycetota > Plantactinospora)
Genes are placed on KEGG's reference pathway by orthology. The organism may not use every step.

[Genes]
  nth (CIK06_27135): endonuclease III [K10773; EC 3.2.2.-, 4.2.99.18]
  CIK06_04450: uracil-DNA glycosylase [K03648; EC 3.2.2.27]
  CIK06_26895: adenine glycosylase [K03575; EC 3.2.2.31]
  CIK06_11820: 3-methyladenine DNA glycosylase [K03652; EC 3.2.2.21]
  CIK06_07040: DNA-formamidopyrimidine glycosylase [K10563; EC 3.2.2.23, 4.2.99.18]
  CIK06_28460: endonuclease VIII [K10563; EC 3.2.2.23, 4.2.99.18]
  CIK06_07705: DNA glycosylase [K05522; EC 3.2.2.-, 4.2.99.18]
  CIK06_23865: DNA glycosylase [K05522; EC 3.2.2.-, 4.2.99.18]
  CIK06_24690: AraC family transcriptional regulator [K13529; EC 3.2.2.21]
  CIK06_02925: DNA-3-methyladenine glycosylase I [K01246; EC 3.2.2.20]
  CIK06_19595: double-stranded uracil-DNA glycosylase [K03649; EC 3.2.2.28]
  CIK06_04920: uracil-DNA glycosylase [K21929; EC 3.2.2.27]
  CIK06_07795: uracil-DNA glycosylase [K21929; EC 3.2.2.27]
  xth (CIK06_10640): exodeoxyribonuclease III [K01142; EC 3.1.11.2]
  CIK06_20585: endonuclease IV [K01151; EC 3.1.21.2]
  CIK06_28815: deoxyribonuclease IV [K01151; EC 3.1.21.2]
  CIK06_19970: DNA polymerase I [K02335; EC 2.7.7.7]

Name of this pathway: Base excision repair - Plantactinospora sp. KBS50
KEGG pathway plk03410
Class: Genetic Information Processing > Replication and repair
